bin69.mdl (vicru93/Community-scale-metabolic-modelling-in-AD): Valine, leucine and isoleucine degradation
Organism: an organism or community that the file does not name
3 reactions and 2 genes.
The model file names no subsystems; reactions are grouped by the subsystem or pathway that their identifiers have in BiGG, VMH, KEGG or MetaCyc, so a group may be only a fragment of its pathway.

reaction | equation | compartment | EC | gene rule | PMID
rxn01575_c0: L-Isoleucine:2-oxoglutarate aminotransferase | 2-Oxoglutarate + L-Isoleucine <=> L-Glutamate + 3MOP | cytosol | 2.6.1.42 | bin69.fa_assembly.RAST.CDS.892_mRNA and bin69.fa_assembly.RAST.CDS.892 | -
rxn00903_c0: L-Valine:2-oxoglutarate aminotransferase | 2-Oxoglutarate + L-Valine <=> L-Glutamate + 3-Methyl-2-oxobutanoate | cytosol | 2.6.1.6, 2.6.1.42 | bin69.fa_assembly.RAST.CDS.892_mRNA and bin69.fa_assembly.RAST.CDS.892 | -
rxn00806_c0: L-Leucine:2-oxoglutarate aminotransferase | 2-Oxoglutarate + L-Leucine <=> L-Glutamate + 4MOP | cytosol | 2.6.1.67, 2.6.1.6, 2.6.1.42 | bin69.fa_assembly.RAST.CDS.892_mRNA and bin69.fa_assembly.RAST.CDS.892 | -